One subsystem of Path2Models BMID000000141938, a genome-scale metabolic model of Parvibaculum lavamentivorans (strain DS-1 / DSM 13023 / NCIMB 13966): 7 reactions and 10 genes.
The model assigns no subsystems; reactions are grouped by the KEGG pathway of their KEGG reaction, so a group may be only a fragment of its pathway. Arrows are two-way because the pipeline did not curate directions.

reaction | equation | compartment | EC | gene rule | PMID
D-glyceraldehyde-3-phosphate aldose-ketose-isomerase | glycerone phosphate ⇌ D-glyceraldehyde 3-phosphate | intracellular | 5.3.1.1 | Plav_3166 or MetaCyc_GHQA_3210_MONOMER | -
1D-myo-Inositol 4-phosphate phosphohydrolase | H2O + 1D-myo-inositol 4-phosphate(2-) ⇌ myo-inositol + phosphate | intracellular | 3.1.3.25 | Plav_0630 or Plav_2101 or MetaCyc_GHQA_3329_MONOMER | -
1D-myo-Inositol 3-phosphate phosphohydrolase | H2O + 1D-myo-inositol 3-phosphate(2-) ⇌ myo-inositol + phosphate | intracellular | 3.1.3.25 | Plav_0630 or Plav_2101 or MetaCyc_GHQA_3166_MONOMER or MetaCyc_GHQA_3329_MONOMER | -
1D-myo-Inositol 1-phosphate phosphohydrolase | H2O + 1D-myo-inositol 1-phosphate(2-) ⇌ myo-inositol + phosphate | intracellular | 3.1.3.25 | Plav_0630 or Plav_2101 or MetaCyc_GHQA_3166_MONOMER or MetaCyc_GHQA_640_MONOMER or MetaCyc_GHQA_2127_MONOMER | -
1D-myo-inositol-3-phosphate lyase (isomerizing) | beta-D-glucose 6-phosphate(2-) ⇌ 1D-myo-inositol 3-phosphate(2-) | intracellular | 5.5.1.4 | - | -
3-Oxopropanoate:NAD+ oxidoreductase (decarboxylating, CoA-acetylating) | CoA + 3-oxopropanoate + NAD(+) ⇌ NADH(2-) + CO(2) + acetyl-CoA(4-) | intracellular | 1.2.1.-, 1.2.1.18, 1.2.1.27 | Plav_1446 or MetaCyc_GHQA_1463_MONOMER | -
3-Oxopropanoate:NADP+ oxidoreductase (decarboxylating, CoA-acetylating) | CO(2) + acetyl-CoA(4-) + NADPH ⇌ CoA + 3-oxopropanoate + NADP(+) | intracellular | 1.2.1.-, 1.2.1.18 | Plav_1446 | -

Subsystem: Inositol phosphate metabolism